Pantothenate and CoA biosynthesis in Desulfovibrio desulfuricans ND132
Subsystem of Path2Models BMID000000140396, a genome-scale metabolic model of Desulfovibrio desulfuricans ND132. It holds 23 reactions and 37 genes.
The model assigns no subsystems; reactions are grouped by the KEGG pathway of their KEGG reaction, so a group may be only a fragment of its pathway. Arrows are two-way because the pipeline did not curate directions.

- H(+) + 2 pyruvate ⇌ CO(2) + 2-acetyllactate in the intracellular. pyruvate:pyruvate acetaldehydetransferase (decarboxylating) (EC 2.2.1.6, 4.1.3.18), encoded by DND132_0315 or DND132_0316 or DND132_0400 or DND132_0401 or DND132_2123 or DND132_3247 or MetaCyc_GH21_325_MONOMER or MetaCyc_GH21_326_MONOMER or MetaCyc_GH21_410_MONOMER or MetaCyc_GH21_2163_MONOMER.
- H(+) + 2-acetyllactate + NADPH ⇌ NADP(+) + 2,3-dihydroxy-3-methylbutanoate in the intracellular. 2,3-Dihydroxy-3-methylbutanoate:NADP+ oxidoreductase (isomerizing) (EC 1.1.1.86), encoded by DND132_0317 or MetaCyc_GH21_327_MONOMER or MetaCyc_GH21_1303_MONOMER.
- 2,3-dihydroxy-3-methylbutanoate ⇌ H2O + 3-methyl-2-oxobutanoate in the intracellular. 2,3-Dihydroxy-3-methylbutanoate hydro-lyase (EC 4.2.1.9), encoded by DND132_1731 or MetaCyc_GH21_1772_MONOMER.
- 3-methyl-2-oxobutanoate + L-glutamate ⇌ L-valine zwitterion + 2-oxoglutarate in the intracellular. L-Valine:2-oxoglutarate aminotransferase (EC 2.6.1.42, 2.6.1.6), encoded by DND132_0580 or DND132_0714 or MetaCyc_GH21_597_MONOMER.
- (6R)-5,10-methylenetetrahydrofolate + H2O + 3-methyl-2-oxobutanoate ⇌ (6S)-5,6,7,8-tetrahydrofolate + 2-dehydropantoate in the intracellular. 5,10-Methylenetetrahydrofolate:3-methyl-2-oxobutanoate hydroxymethyltransferase (EC 2.1.2.11), encoded by DND132_1793 or MetaCyc_GH21_1834_MONOMER.
- H(+) + NADPH + 2-dehydropantoate ⇌ NADP(+) + (R)-pantoate in the intracellular. (R)-Pantoate:NADP+ 2-oxidoreductase (EC 1.1.1.169), no gene assigned.
- H(+) + uracil + NADPH ⇌ NADP(+) + 5,6-dihydrouracil in the intracellular. 5,6-Dihydrouracil:NADP+ oxidoreductase (EC 1.3.1.1, 1.3.1.2), no gene assigned.
- H2O + 5,6-dihydrouracil ⇌ H(+) + N-carbamoyl-beta-alaninate in the intracellular. 5,6-Dihydrouracil amidohydrolase (EC 3.5.2.2), encoded by DND132_1345 or MetaCyc_GH21_1380_MONOMER or MetaCyc_GH21_2585_MONOMER.
- 2 H(+) + H2O + N-carbamoyl-beta-alaninate ⇌ CO(2) + beta-alanine zwitterion + NH4(+) in the intracellular. N-Carbamoyl-beta-alanine amidohydrolase (EC 3.5.1.6), encoded by MetaCyc_GH21_1074_MONOMER.
- H(+) + diphosphate(3-) + AMP + (R)-pantothenate ⇌ beta-alanine zwitterion + ATP + (R)-pantoate in the intracellular. (R)-Pantoate:beta-alanine ligase (AMP-forming) (EC 6.3.2.1), encoded by DND132_3209 or MetaCyc_GH21_3269_MONOMER.
- H(+) + L-aspartate(1-) ⇌ CO(2) + beta-alanine zwitterion in the intracellular. L-aspartate 1-carboxy-lyase (beta-alanine-forming) (EC 4.1.1.11, 4.1.1.15), encoded by DND132_3208 or MetaCyc_GH21_3268_MONOMER.
- H2O + (R)-pantothenate ⇌ beta-alanine zwitterion + (R)-pantoate in the intracellular. Pantothenate amidohydrolase (EC 3.5.1.22), encoded by DND132_3209.
- H(+) + N-[(R)-4-phosphonatopantothenoyl]-L-cysteinate ⇌ CO(2) + D-pantetheine 4'-phosphate in the intracellular. N-[(R)-4'-Phosphopantothenoyl]-L-cysteine carboxy-lyase (EC 4.1.1.36), encoded by DND132_2273 or MetaCyc_GH21_2315_MONOMER.
- H(+) + D-pantetheine 4'-phosphate + ADP ⇌ pantetheine + ATP in the intracellular. ATP:pantothenate 4'-phosphotransferase (EC 2.7.1.33, 2.7.1.34), encoded by DND132_2489.
- H(+) + ATP + D-pantetheine 4'-phosphate ⇌ diphosphate(3-) + 3'-dephospho-CoA(2-) in the intracellular. ATP:pantetheine-4'-phosphate adenylyltransferase (EC 2.7.7.3), encoded by DND132_0301 or MetaCyc_GH21_311_MONOMER.
- H2O + 3'-dephospho-CoA(2-) ⇌ 2 H(+) + AMP + D-pantetheine 4'-phosphate in the intracellular. Dephospho-CoA nucleotidohydrolase (EC 3.6.1.9), encoded by DND132_0301.
- H2O + holo-[acyl-carrier protein] ⇌ apo-[acyl-carrier protein] + D-pantetheine 4'-phosphate in the intracellular. [Acyl-carrier-protein] 4'-pantetheine-phosphohydrolase (EC 3.1.4.14), no gene assigned.
- CoA + apo-[acyl-carrier protein] ⇌ adenosine 3',5'-bisphosphate + holo-[acyl-carrier protein] in the intracellular. CoA:apo-[acyl-carrier-protein] pantetheinephosphotransferase (EC 2.7.8.-, 2.7.8.7), encoded by DND132_0357 or MetaCyc_GH21_367_MONOMER.
- H(+) + CoA + ADP ⇌ ATP + 3'-dephospho-CoA(2-) in the intracellular. ATP:dephospho-CoA 3'-phosphotransferase (EC 2.7.1.24), encoded by MetaCyc_GH21_3386_MONOMER.
- H(+) + diphosphate(3-) + AMP + N-[(R)-4-phosphonatopantothenoyl]-L-cysteinate ⇌ ATP + (R)-4'-phosphopantothenate + L-cysteine zwitterion in the intracellular. (R)-4'-Phosphopantothenate:L-cysteine ligase (EC 6.3.2.5), encoded by DND132_2273.
- (R)-4'-phosphopantothenate + L-cysteine zwitterion + CTP(3-) ⇌ H(+) + diphosphate(3-) + CMP + N-[(R)-4-phosphonatopantothenoyl]-L-cysteinate in the intracellular. (R)-4'-Phosphopantothenate:L-cysteine ligase (EC 6.3.2.5), encoded by DND132_2273 or MetaCyc_GH21_2315_MONOMER.
- H(+) + N-[(R)-4-phosphonatopantothenoyl]-L-cysteinate + ADP ⇌ ATP + N-[(R)-pantothenoyl]-L-cysteinate in the intracellular. ATP:pantothenate 4'-phosphotransferase (EC 2.7.1.33), encoded by DND132_2489.
- H(+) + (R)-4'-phosphopantothenate + ADP ⇌ ATP + (R)-pantothenate in the intracellular. ATP:pantothenate 4'-phosphotransferase (EC 2.7.1.33), encoded by DND132_2489 or MetaCyc_GH21_2534_MONOMER.

Genes: DND132_1345, MetaCyc_GH21_1380_MONOMER, MetaCyc_GH21_2585_MONOMER, DND132_0580, DND132_0714, MetaCyc_GH21_597_MONOMER, DND132_1731, MetaCyc_GH21_1772_MONOMER, DND132_0315, DND132_0316, DND132_0400, DND132_0401, DND132_2123, DND132_3247, MetaCyc_GH21_325_MONOMER, MetaCyc_GH21_326_MONOMER, MetaCyc_GH21_410_MONOMER, MetaCyc_GH21_2163_MONOMER, DND132_3209, MetaCyc_GH21_3269_MONOMER, DND132_3208, MetaCyc_GH21_3268_MONOMER, DND132_0357, MetaCyc_GH21_367_MONOMER, DND132_2489, DND132_2273, MetaCyc_GH21_2315_MONOMER, MetaCyc_GH21_2534_MONOMER, DND132_1793, MetaCyc_GH21_1834_MONOMER, DND132_0317, MetaCyc_GH21_327_MONOMER, MetaCyc_GH21_1303_MONOMER, DND132_0301, MetaCyc_GH21_311_MONOMER, MetaCyc_GH21_3386_MONOMER, MetaCyc_GH21_1074_MONOMER